Exchange and demand reactions in an organism or community that the file does not name
Subsystem of Automatically generated from KEGG database (eljungqvist/eciGEL), a genome-scale metabolic model of an organism or community that the file does not name. It holds 54 reactions.

Boundary reactions, cytosol, leaves the system: Acetate; L-Alanine; L-Arginine; L-Asparagine; L-Aspartate; Biomass; CO2; Citrate; L-Cysteine; Fumarate; L-Glutamate; L-Glutamine; Glycine; L-Histidine; L-Isoleucine; (S)-Lactate; L-Leucine; L-Lysine; L-Methionine; L-Phenylalanine; L-Proline; Pyruvate; L-Serine; Succinate; L-Threonine; L-Tryptophan; L-Tyrosine; L-Valine.
Boundary reactions, cytosol, both ways: Ammonia; H+; H2O; Sulfate.
Boundary reactions, extracellular, enters the system: Biotin_e; Fe_e; Folate_e; Glucose_e; Molybdate_e; Nicotinicacid_e; Pyridoxine_e; Thiamine_e; VitB12_e; p-aminobenzoate_e.
Boundary reactions, extracellular, closed by default: Sucrose; Glycerol; Butyrate; Palmitate; L-Arabinose; CELB; Galactose_e; Mannose_e; Xylose_e.
Boundary reactions, extracellular, both ways: Orthophosphate_e.
Boundary reactions, cytosol, enters the system: Oxygen; prot_pool.